AGORA 1.03 Rhodococcus equi ATCC 33707: Vitamin B2 metabolism
Organism: Rhodococcus equi ATCC 33707
15 reactions and 17 genes.

1. 3,4-Dihydroxy-2-butanone-4-phosphate synthase, EC 4.1.99.12
   D-ribulose 5-phosphate(2-) => 3,4-dihydroxy-2-butanone 4-phosphate + Formate + H+  (cytosol)
   Genes: 525370.3.peg.4131

2. riboflavin synthase, EC 2.5.1.78, 2.5.1.9
   4-(1-D-Ribitylamino)-5-aminouracil + 3,4-dihydroxy-2-butanone 4-phosphate => 6,7-Dimethyl-8-(1-D-ribityl)lumazine + 2 H2O + phosphate  (cytosol)
   Genes: 525370.3.peg.4130

3. riboflavin synthase, EC 2.5.1.9
   2 6,7-Dimethyl-8-(1-D-ribityl)lumazine => 4-(1-D-Ribitylamino)-5-aminouracil + Riboflavin  (cytosol)
   Genes: 525370.3.peg.4132

4. flavin reductase (NAD), EC 1.5.1.36, 1.5.1.41
   H+ + NADH + Riboflavin => NAD+ + Reduced riboflavin  (cytosol)
   Genes: g.26854.CDS.3030

5. Riboflavin Kinase, EC 2.7.1.26
   ATP + Riboflavin => ADP + FMN + H+  (cytosol)
   Genes: 525370.3.peg.254

6. FMN Adenylyltransferase, EC 2.7.7.2
   ATP + FMN + H+ => FAD + Diphosphate  (cytosol)
   Genes: 525370.3.peg.254

7. FMN reductase, EC 1.5.1.-, 1.5.1.36, 1.5.1.39
   FMN + H+ + NADH => Reduced FMN + NAD+  (cytosol)
   Genes: g.26854.CDS.4063 or g.26854.CDS.2381

8. Ferroxidase, EC 1.16.3.1
   4 Fe2+ + 4 H+ + O2 => 4 Fe3+ + 2 H2O  (cytosol)
   Genes: g.26854.CDS.4443

9. GTP cyclohydrolase II
   GTP + 3 H2O => 2,5-Diamino-6-hydroxy-4-(5-phosphoribosylamino)-pyrimidine + Formate + 2 H+ + Diphosphate  (cytosol)
   Genes: g.26854.CDS.4677

10. diaminohydroxyphosphoribosylaminopyrimidine deaminase
   2,5-Diamino-6-hydroxy-4-(5-phosphoribosylamino)-pyrimidine + H2O + H+ => 5-Amino-6-(5-phosphoribosylamino)uracil + Ammonium  (cytosol)
   Genes: ((g.26854.CDS.575 or g.26854.CDS.4902) and (g.26854.CDS.4902)) or ((g.26854.CDS.4400 or g.26854.CDS.4896))

11. 5-amino-6-(5-phosphoribosylamino)uracil reductase, EC 1.1.1.193
   5-Amino-6-(5-phosphoribosylamino)uracil + H+ + NADPH => 5-Amino-6-(5-phosphoribitylamino)uracil + NADP+  (cytosol)
   Genes: 525370.3.peg.4133

12. GTP cyclohydrolase II (25drapp), EC 3.5.4.25
   GTP + 3 H2O => 2,5-Diamino-6-(ribosylamino)-4-(3H)-pyrimidinone 5-phosphate + Formate + 2 H+ + Diphosphate  (cytosol)
   Genes: 525370.3.peg.4131

13. diaminohydroxyphosphoribosylaminopryrimidine deaminase (25drapp), EC 3.5.4.26
   2,5-Diamino-6-(ribosylamino)-4-(3H)-pyrimidinone 5-phosphate + H2O + H+ => 5-Amino-6-(5-phosphoribosylamino)uracil + Ammonium  (cytosol)
   Genes: 525370.3.peg.4133

14. GTP diphosphokinase, EC 2.7.6.5
   ATP + GTP => AMP + Guanosine 3-diphosphate 5-triphosphate + H+  (cytosol)
   Genes: ((g.26854.CDS.872)) or ((g.26854.CDS.1439))

15. 5-Nucleotidase (dTMP), EC 3.1.3.35, 3.1.3.5, 3.1.3.89
   H2O + NMN => phosphate + N-Ribosylnicotinamide  (cytosol)
   Genes: g.26854.CDS.2246